AGORA2 Prevotella maculosa DSM 19339 JCM 15638: Alanine and aspartate metabolism
Organism: Prevotella maculosa DSM 19339 JCM 15638
9 reactions and 10 genes.
Reactions are grouped by the subsystem they have in other AGORA2 strains.

1. Alanine dehydrogenase (EC 1.4.1.1) (ALAD_R)
   L-alanine + H2O + NAD+ <=> H+ + NADH + Ammonium + Pyruvate  (cytoplasm)
   Genes: H164_RS0101395

2. Alanine Racemase (ALAR), EC 5.1.1.1
   L-alanine <=> D-alanine  (cytoplasm)
   Genes: H164_RS0100870

3. D-alanine--D-alanine ligase (EC 6.3.2.4) (ALAALA)
   2 D-alanine + ATP => ADP + D-Alanyl-D-alanine + H+ + phosphate  (cytoplasm)

4. Argininosuccinate Lyase (ARGSL), EC 4.3.2.1
   N(omega)-(L-Arginino)succinate <=> L-arginine + Fumarate  (cytoplasm)
   Genes: H164_RS0105195

5. Argininosuccinate Synthase (ARGSS), EC 6.3.4.5
   L-aspartate + ATP + L-citrulline => AMP + N(omega)-(L-Arginino)succinate + H+ + Diphosphate  (cytoplasm)
   Genes: H164_RS0111630

6. asparagine synthetase (ASNS2), EC 6.3.1.1
   L-aspartate + ATP + Ammonium => AMP + L-asparagine + H+ + Diphosphate  (cytoplasm)
   Genes: H164_RS0101155

7. L-Asparagine Amidohydrolase / Cyanoamino Acid Metabolism / Nitrogen Metabolism Ec:3.5.1.1 Ec:3.5.1.38 (r0127)
   L-asparagine + H2O => L-aspartate + Ammonium  (cytoplasm)
   Genes: H164_RS0105840

8. L-aspartase (ASPT), EC 4.3.1.1
   L-aspartate => Fumarate + Ammonium  (cytoplasm)
   Genes: H164_RS0105850

9. Aspartate Transaminase (ASPTA), EC 2.6.1.1
   2-Oxoglutarate + L-aspartate <=> L-glutamate + Oxaloacetate  (cytoplasm)
   Genes: H164_RS0102405 or H164_RS0112190 or H164_RS0107245